A KEGG organism pathway
Organism: Maylandia zebra (zebra mbuna) (Eukaryotes > Animals > Fishes > other Teleostei) (part 5 of 13)
The steps and any description are KEGG's general ones. This genome's genes are matched to them by orthology.

[Reaction sequence 62]
1) D-Fructose 6-phosphate <=> D-Glucosamine 6-phosphate. L-Glutamine + D-Fructose 6-phosphate <=> L-Glutamate + D-Glucosamine 6-phosphate (R00768, EC 2.6.1.16). Catalysed by glutamine---fructose-6-phosphate transaminase (isomerizing): gfpt1 (101466303), gfpt2 (101477633).
2) D-Glucosamine 6-phosphate <=> N-Acetyl-D-glucosamine 6-phosphate. Acetyl-CoA + D-Glucosamine 6-phosphate <=> CoA + N-Acetyl-D-glucosamine 6-phosphate (R02058, EC 2.3.1.4). Catalysed by glucosamine-phosphate N-acetyltransferase: gnpnat1 (101466564).
3) N-Acetyl-D-glucosamine 6-phosphate <=> N-Acetyl-alpha-D-glucosamine 1-phosphate (R08193, EC 5.4.2.3). Catalysed by phosphoacetylglucosamine mutase: pgm3 (101474811).
4) N-Acetyl-alpha-D-glucosamine 1-phosphate <=> UDP-N-acetyl-alpha-D-glucosamine. UTP + N-Acetyl-alpha-D-glucosamine 1-phosphate <=> Diphosphate + UDP-N-acetyl-alpha-D-glucosamine (R00416, EC 2.7.7.23). Catalysed by UDP-N-acetylglucosamine/UDP-N-acetylgalactosamine diphosphorylase: uap1 (101476630).

[Reaction sequence 63]
1) L-Ornithine <=> L-Glutamate 5-semialdehyde. L-Ornithine + 2-Oxoglutarate <=> L-Glutamate 5-semialdehyde + L-Glutamate (R00667, EC 2.6.1.13). Catalysed by ornithine--oxo-acid transaminase: oat (101468904).
2) L-Glutamate 5-semialdehyde <=> (S)-1-Pyrroline-5-carboxylate. L-Glutamate 5-semialdehyde <=> (S)-1-Pyrroline-5-carboxylate + H2O (R03314). Non-enzymatic.
3) (S)-1-Pyrroline-5-carboxylate <=> L-Proline. L-Proline + NAD+ <=> (S)-1-Pyrroline-5-carboxylate + NADH + H+ (R01248, EC 1.5.1.2). Catalysed by pyrroline-5-carboxylate reductase: pycr1a (101463955), pycr3 (101484297), pycr1b (101485934). Alternatively: L-Proline + NADP+ <=> (S)-1-Pyrroline-5-carboxylate + NADPH + H+ (R01251, EC 1.5.1.2). Catalysed by pyrroline-5-carboxylate reductase: pycr1a, pycr3, pycr1b.
4) L-Proline <=> (S)-1-Pyrroline-5-carboxylate. L-Proline + Quinone <=> (S)-1-Pyrroline-5-carboxylate + Hydroquinone (R01253, EC 1.5.5.2). Catalysed by proline dehydrogenase: prodhb (101466578), prodha (101486538).

[Reaction sequence 64]
1) C22970 <=> C22971. C22970 + H2O <=> C22971 + Hexadecanoic acid (R13398, EC 3.-.-.-). Catalysed by GPI inositol-deacylase: pgap1 (101475463).
2) C22971 <=> C22963. C22971 + H2O <=> C22963 + Ethanolamine phosphate (R13399, EC 3.1.-.-). Catalysed by ethanolamine phosphate phosphodiesterase: mppe1 (101465563).
3) C22963 <=> C22964. C22963 + H2O <=> C22964 + Unsaturated fatty acid (R13394, EC 3.1.1.-). Catalysed by post-GPI attachment to proteins factor 3: pgap3 (101482429).
4) C22964 <=> C22965. C22964 + Stearoyl-CoA <=> C22965 + CoA (R13396, EC 2.3.1.-). Catalysed by post-GPI attachment to proteins factor 2: 101466166, pgap2 (101480313), 101480791, 106676529.

[Reaction sequence 65]
1) 3-Phospho-D-glycerate <=> 3-Phosphonooxypyruvate. 3-Phospho-D-glycerate + NAD+ <=> 3-Phosphonooxypyruvate + NADH + H+ (R01513, EC 1.1.1.95). Catalysed by D-3-phosphoglycerate dehydrogenase / 2-oxoglutarate reductase: phgdh (101474426).
2) 3-Phosphonooxypyruvate <=> O-Phospho-L-serine. O-Phospho-L-serine + 2-Oxoglutarate <=> 3-Phosphonooxypyruvate + L-Glutamate (R04173, EC 2.6.1.52). Catalysed by phosphoserine aminotransferase: psat1 (101477344).
3) O-Phospho-L-serine <=> L-Serine. O-Phospho-L-serine + H2O <=> L-Serine + Orthophosphate (R00582, EC 3.1.3.3). Catalysed by phosphoserine phosphatase: psph (101470370).

[Reaction sequence 66]
1) L-Glutamate <=> 4-Aminobutanoate. L-Glutamate <=> 4-Aminobutanoate + CO2 (R00261, EC 4.1.1.15). Catalysed by glutamate decarboxylase: gad3 (101470357), gad2 (101470511), 101473770, gad1 (101476828).
2) 4-Aminobutanoate <=> Succinate semialdehyde. 4-Aminobutanoate + 2-Oxoglutarate <=> Succinate semialdehyde + L-Glutamate (R01648, EC 2.6.1.19). Catalysed by 4-aminobutyrate aminotransferase / (S)-3-amino-2-methylpropionate transaminase: abat (101487693).
3) Succinate semialdehyde <=> Succinate. Succinate semialdehyde + NAD+ + H2O <=> Succinate + NADH + H+ (R00713, EC 1.2.1.24). Catalysed by succinate-semialdehyde dehydrogenase: aldh5a1 (101464303), 143421189.

[Reaction sequence 67]
1) Dimethylallyl diphosphate + Isopentenyl diphosphate <=> Geranyl diphosphate. Dimethylallyl diphosphate + Isopentenyl diphosphate <=> Diphosphate + Geranyl diphosphate (R01658, EC 2.5.1.1). Catalysed by farnesyl diphosphate synthase: fdps (101473168); geranylgeranyl diphosphate synthase, type III: ggps1 (101477767).
2) Geranyl diphosphate + Isopentenyl diphosphate <=> trans,trans-Farnesyl diphosphate. Geranyl diphosphate + Isopentenyl diphosphate <=> Diphosphate + trans,trans-Farnesyl diphosphate (R02003, EC 2.5.1.10). Catalysed by farnesyl diphosphate synthase: fdps; geranylgeranyl diphosphate synthase, type III: ggps1.
3) trans,trans-Farnesyl diphosphate + Isopentenyl diphosphate <=> Geranylgeranyl diphosphate. trans,trans-Farnesyl diphosphate + Isopentenyl diphosphate <=> Diphosphate + Geranylgeranyl diphosphate (R02061, EC 2.5.1.29). Catalysed by geranylgeranyl diphosphate synthase, type III: ggps1.

[Reaction sequence 68]
1) 1D-myo-Inositol 1,3,4-trisphosphate <=> 1D-myo-Inositol 1,3,4,6-tetrakisphosphate. ATP + 1D-myo-Inositol 1,3,4-trisphosphate <=> ADP + 1D-myo-Inositol 1,3,4,6-tetrakisphosphate (R03429, EC 2.7.1.159). Catalysed by inositol-1,3,4-trisphosphate 5/6-kinase / inositol-tetrakisphosphate 1-kinase: itpk1b (101469029), 101485309.
2) 1D-myo-Inositol 1,3,4,6-tetrakisphosphate <=> 1D-myo-Inositol 1,3,4,5,6-pentakisphosphate. ATP + 1D-myo-Inositol 1,3,4,6-tetrakisphosphate <=> ADP + 1D-myo-Inositol 1,3,4,5,6-pentakisphosphate (R03478, EC 2.7.1.140). Catalysed by inositol-polyphosphate multikinase: ipmkb (101484766).
3) 1D-myo-Inositol 1,3,4,5,6-pentakisphosphate <=> Phytic acid. Phytic acid + ADP <=> 1D-myo-Inositol 1,3,4,5,6-pentakisphosphate + ATP (R05202, EC 2.7.1.158). Catalysed by inositol-pentakisphosphate 2-kinase: ippk (101472215).

[Reaction sequence 69]
1) (Gal)2 (GlcA)1 (Xyl)1 (Ser)1 <=> (Gal)2 (GalNAc)1 (GlcA)1 (Xyl)1 (Ser)1. UDP-N-acetyl-D-galactosamine + G00157 <=> UDP + G00158 (R05929, EC 2.4.1.174). Catalysed by chondroitin sulfate N-acetylgalactosaminyltransferase 1/2: csgalnact1a (101469922), csgalnact1b (101474654), csgalnact2 (101476345).
2) (Gal)2 (GalNAc)1 (GlcA)1 (Xyl)1 (Ser)1 <=> (Gal)2 (GalNAc)1 (GlcA)2 (Xyl)1 (Ser)1. UDP-D-glucuronate + G00158 <=> UDP + G00159 (R05931, EC 2.4.1.226). Catalysed by chondroitin polymerizing factor: chpfa (101469087); chondroitin polymerizing factor 2: chpf2 (101470813); chondroitin sulfate synthase: 101473522, chsy1 (101478644).
3) (Gal)2 (GalNAc)1 (GlcA)2 (Xyl)1 (Ser)1 <=> (Gal)2 (GalNAc)2 (GlcA)2 (Xyl)1 (Ser)1. UDP-N-acetyl-D-galactosamine + G00159 <=> UDP + G00160 (R05932, EC 2.4.1.175). Catalysed by chondroitin polymerizing factor: chpfa; chondroitin sulfate synthase: 101473522, chsy1.

[Reaction sequence 70]
1) (Gal)2 (GlcA)1 (Xyl)1 (Ser)1 <=> (Gal)2 (GlcA)1 (GlcNAc)1 (Xyl)1 (Ser)1. UDP-N-acetyl-D-glucosamine + G00157 <=> UDP + G00162 (R05930, EC 2.4.1.223). Catalysed by alpha-1,4-N-acetylglucosaminyltransferase EXTL2: extl2 (101469432); alpha-1,4-N-acetylglucosaminyltransferase EXTL3: extl3 (101467370).
2) (Gal)2 (GlcA)1 (GlcNAc)1 (Xyl)1 (Ser)1 <=> (Gal)2 (GlcA)2 (GlcNAc)1 (Xyl)1 (Ser)1. UDP-D-glucuronate + G00162 <=> UDP + G00163 (R05935, EC 2.4.1.225). Catalysed by glucuronyl/N-acetylglucosaminyl transferase EXT1: ext1b (101464589), 101479111, 101482519, ext1c (101486492); glucuronyl/N-acetylglucosaminyl transferase EXT2: ext2 (101473582).
3) (Gal)2 (GlcA)2 (GlcNAc)1 (Xyl)1 (Ser)1 <=> (Gal)2 (GlcA)2 (GlcNAc)2 (Xyl)1 (Ser)1. UDP-N-acetyl-D-glucosamine + G00163 <=> UDP + G00164 (R05936, EC 2.4.1.224). Catalysed by alpha-1,4-N-acetylglucosaminyltransferase EXTL3: extl3.

[Reaction sequence 71]
1) L-Arginine <=> Guanidinoacetate. L-Arginine + Glycine <=> L-Ornithine + Guanidinoacetate (R00565, EC 2.1.4.1). Catalysed by glycine amidinotransferase: gatm (101463884).
2) Guanidinoacetate <=> Creatine. S-Adenosyl-L-methionine + Guanidinoacetate <=> S-Adenosyl-L-homocysteine + Creatine (R01883, EC 2.1.1.2). Catalysed by guanidinoacetate N-methyltransferase: gamt (101466486).
3) Creatine <=> Phosphocreatine. ATP + Creatine <=> ADP + Phosphocreatine (R01881, EC 2.7.3.2). Catalysed by creatine kinase: ckba (101464333), 101477834, ckmt2a (101482867), 101487023, 101487146; creatine kinase M-type: ckma (101473712), zgc:172076 (101480951), ckmb (101485519).
4) Phosphocreatine <=> Creatinine. Phosphocreatine <=> Creatinine + Orthophosphate (R07420). Non-enzymatic.

[Reaction sequence 72]
1) L-Glutamate <=> L-Glutamyl 5-phosphate. ATP + L-Glutamate <=> ADP + L-Glutamyl 5-phosphate (R00239, EC 2.7.2.11). Catalysed by delta-1-pyrroline-5-carboxylate synthetase: 101466829, aldh18a1 (101478244).
2) L-Glutamyl 5-phosphate <=> L-Glutamate 5-semialdehyde. L-Glutamate 5-semialdehyde + Orthophosphate + NADP+ <=> L-Glutamyl 5-phosphate + NADPH + H+ (R03313, EC 1.2.1.41). Catalysed by delta-1-pyrroline-5-carboxylate synthetase: 101466829, aldh18a1.
3) L-Glutamate 5-semialdehyde <=> (S)-1-Pyrroline-5-carboxylate. L-Glutamate 5-semialdehyde <=> (S)-1-Pyrroline-5-carboxylate + H2O (R03314). Non-enzymatic.
4) (S)-1-Pyrroline-5-carboxylate <=> L-Proline. Reaction R01251 (pycr1a, pycr3, pycr1b), as in step 3 of reaction sequence 63.

[Reaction sequence 73]
1) Triacylglycerol <=> 1,2-Diacyl-sn-glycerol. Triacylglycerol + H2O <=> 1,2-Diacyl-sn-glycerol + Fatty acid (R02250, EC 3.1.1.3). Catalysed by bile salt-stimulated lipase: 101474786, 101475080; patatin-like phospholipase domain-containing protein 3: pnpla3 (101486959); patatin-like phospholipase domain-containing protein 2: pnpla2 (101470022), 101482270, 101483520; hepatic triacylglycerol lipase: lipca (101467652); endothelial lipase: lipg (101483929).
2) 1,2-Diacyl-sn-glycerol <=> 1-Acylglycerol. 1,2-Diacyl-sn-glycerol + H2O <=> 1-Acylglycerol + Fatty acid (R02687, EC 3.1.1.3). Catalysed by bile salt-stimulated lipase: 101474786, 101475080; patatin-like phospholipase domain-containing protein 3: pnpla3; patatin-like phospholipase domain-containing protein 2: pnpla2, 101482270, 101483520; hepatic triacylglycerol lipase: lipca; endothelial lipase: lipg.
3) 1-Acylglycerol <=> Glycerol. 1-Acylglycerol + H2O <=> Glycerol + Fatty acid (R01351, EC 3.1.1.23). Catalysed by acylglycerol lipase: mgll (101470425); abhydrolase domain-containing protein 16A: abhd16a (101472330).

[Reaction sequence 74]
1) Propanoyl-CoA <=> (S)-Methylmalonyl-CoA. ATP + Propanoyl-CoA + HCO3- <=> ADP + Orthophosphate + (S)-Methylmalonyl-CoA (R01859, EC 6.4.1.3). Catalysed by propionyl-CoA carboxylase alpha subunit: pcca (101473014); propionyl-CoA carboxylase beta subunit: pccb (101478066).
2) (S)-Methylmalonyl-CoA <=> (R)-Methylmalonyl-CoA. (R)-Methylmalonyl-CoA <=> (S)-Methylmalonyl-CoA (R02765, EC 5.1.99.1). Catalysed by methylmalonyl-CoA/ethylmalonyl-CoA epimerase: mcee (101464945).
3) (R)-Methylmalonyl-CoA <=> Succinyl-CoA (R00833, EC 5.4.99.2). Catalysed by methylmalonyl-CoA mutase: mmut (101474630).

[Reaction sequence 75]
1) alpha-D-Glucose <=> alpha-D-Glucose 6-phosphate. Reaction R01786 (101463747, 101465309, 101482510, hk2, hk1, gck), as in step 1 of reaction sequence 8.
2) alpha-D-Glucose 6-phosphate <=> D-Glucose 1-phosphate. D-Glucose 1-phosphate <=> alpha-D-Glucose 6-phosphate (R00959, EC 5.4.2.2). Catalysed by phosphoglucomutase: pgm1 (101478589), 101483254; phosphoglucomutase / phosphopentomutase: pgm2 (101473461).
3) D-Glucose 1-phosphate <=> UDP-glucose. UTP + D-Glucose 1-phosphate <=> Diphosphate + UDP-glucose (R00289, EC 2.7.7.9). Catalysed by UTP--glucose-1-phosphate uridylyltransferase: ugp2b (101470320), 101487688.

[Reaction sequence 76]
1) Choline <=> Betaine aldehyde. Choline + Acceptor <=> Betaine aldehyde + Reduced acceptor (R01025, EC 1.1.99.1). Catalysed by choline dehydrogenase: chdh (101475567).
2) Betaine aldehyde <=> Betaine. Betaine aldehyde + NAD+ + H2O <=> Betaine + NADH + 2 H+ (R02565, EC 1.2.1.8). Catalysed by aldehyde dehydrogenase family 7 member A1: aldh7a1. Alternatively: Betaine aldehyde + NADP+ + H2O <=> Betaine + NADPH + 2 H+ (R02566, EC 1.2.1.8). Catalysed by aldehyde dehydrogenase family 7 member A1: aldh7a1.

[Reaction sequence 77]
1) Lactosylceramide <=> GM3. CMP-N-acetylneuraminate + Lactosylceramide <=> CMP + GM3 (R05937, EC 2.4.3.9). Catalysed by lactosylceramide alpha-2,3-sialyltransferase (sialyltransferase 9): st3gal5 (101486925).
2) GM3 <=> GD3. CMP-N-acetylneuraminate + GM3 <=> CMP + GD3 (R05940, EC 2.4.3.8). Catalysed by alpha-N-acetylneuraminate alpha-2,8-sialyltransferase (sialyltransferase 8A): st8sia1 (101480363).
3) GD3 <=> GT3. CMP-N-acetylneuraminate + GD3 <=> CMP + GT3 (R05947, EC 2.4.3.8). Catalysed by alpha-N-acetyl-neuraminate alpha-2,8-sialyltransferase (sialyltransferase 8E): st8sia5 (101478484); alpha-N-acetylneuraminate alpha-2,8-sialyltransferase (sialyltransferase 8A): st8sia1.

[Reaction sequence 78]
1) Choline <=> Choline phosphate. ATP + Choline <=> ADP + Choline phosphate (R01021, EC 2.7.1.32). Catalysed by choline/ethanolamine kinase: chka (101474215), chkb (101480883).
2) Choline phosphate <=> CDP-choline. CTP + Choline phosphate <=> Diphosphate + CDP-choline (R01890, EC 2.7.7.15). Catalysed by choline-phosphate cytidylyltransferase: pcyt1aa (101468447), 101473280, pcyt1ba (101479032).
3) CDP-choline <=> Phosphatidylcholine. CDP-choline + 1,2-Diacyl-sn-glycerol <=> CMP + Phosphatidylcholine (R01321, EC 2.7.8.2). Catalysed by diacylglycerol cholinephosphotransferase: chpt1 (101476120); choline/ethanolamine phosphotransferase: cept1b (101474280).

[Reaction sequence 79]
1) Phosphatidylethanolamine <=> Phosphatidyl-N-methylethanolamine. S-Adenosyl-L-methionine + Phosphatidylethanolamine <=> S-Adenosyl-L-homocysteine + Phosphatidyl-N-methylethanolamine (R02056, EC 2.1.1.17). Catalysed by phosphatidylethanolamine/phosphatidyl-N-methylethanolamine N-methyltransferase: pemt (101474773).
2) Phosphatidyl-N-methylethanolamine <=> Phosphatidyl-N-dimethylethanolamine. S-Adenosyl-L-methionine + Phosphatidyl-N-methylethanolamine <=> S-Adenosyl-L-homocysteine + Phosphatidyl-N-dimethylethanolamine (R03424, EC 2.1.1.71). Catalysed by phosphatidylethanolamine/phosphatidyl-N-methylethanolamine N-methyltransferase: pemt.
3) Phosphatidyl-N-dimethylethanolamine <=> Phosphatidylcholine. S-Adenosyl-L-methionine + Phosphatidyl-N-dimethylethanolamine <=> S-Adenosyl-L-homocysteine + Phosphatidylcholine (R01320, EC 2.1.1.71). Catalysed by phosphatidylethanolamine/phosphatidyl-N-methylethanolamine N-methyltransferase: pemt.

[Reaction sequence 80]
1) Ethanolamine <=> Ethanolamine phosphate. ATP + Ethanolamine <=> ADP + Ethanolamine phosphate (R01468, EC 2.7.1.82). Catalysed by ethanolamine kinase: etnk1 (101466156), etnk2 (101470636), 101479281; choline/ethanolamine kinase: chka, chkb.
2) Ethanolamine phosphate <=> CDP-ethanolamine. CTP + Ethanolamine phosphate <=> Diphosphate + CDP-ethanolamine (R02038, EC 2.7.7.14). Catalysed by ethanolamine-phosphate cytidylyltransferase: 101487187, pcyt2 (101487689).
3) CDP-ethanolamine <=> Phosphatidylethanolamine. CDP-ethanolamine + 1,2-Diacyl-sn-glycerol <=> CMP + Phosphatidylethanolamine (R02057, EC 2.7.8.1). Catalysed by ethanolaminephosphotransferase: selenoi (101471141); choline/ethanolamine phosphotransferase: cept1b.

[Reaction sequence 81 (genes listed for only part of it)]
1) D-Glucose 1-phosphate <=> UDP-glucose. Reaction R00289 (ugp2b, 101487688), as in step 3 of reaction sequence 75.
2) UDP-glucose <=> Amylose. UDP-glucose + Amylose <=> UDP + Amylose (R00292, EC 2.4.1.11). Catalysed by glycogen synthase: gys2 (101474059), gys1 (101485531); glycogenin: gyg1a (101474725), gyg2 (101478347), 101480939.
3) From the substrate of step 1: D-Glucose 1-phosphate <=> ADP-glucose. Reaction R00948. No gene is listed for this step.
4) ADP-glucose <=> Amylose. Reaction R02421. No gene is listed for this step.
5) Amylose <=> Starch (R02110, EC 2.4.1.18). Catalysed by 1,4-alpha-glucan branching enzyme: gbe1b (101472167).

[Reaction sequence 82]
1) Octanoyl-[acp] <=> [Glycine cleavage system H]-N6-octanoyl-L-lysine. Octanoyl-[acp] + Glycine cleavage system H <=> [Glycine cleavage system H]-N6-octanoyl-L-lysine + Acyl-carrier protein (R12428, EC 2.3.1.181). Catalysed by lipoyl(octanoyl) transferase 2: lipt2 (101470800).
2) [Glycine cleavage system H]-N6-octanoyl-L-lysine <=> Dihydrolipoylprotein. [Glycine cleavage system H]-N6-octanoyl-L-lysine + [Fe-S] cluster scaffold protein carrying a [4Fe-4S]2+ cluster + 2 S-Adenosyl-L-methionine + 2 Reduced [2Fe-2S] ferredoxin + 8 H+ <=> Dihydrolipoylprotein + [Fe-S] cluster scaffold protein + 2 Hydrogen sulfide + 4 Fe2+ + 2 L-Methionine + 2 5'-Deoxyadenosine + 2 Oxidized [2Fe-2S] ferredoxin (R12424, EC 2.8.1.8). Catalysed by lipoyl synthase: lias (101477690).
3) Dihydrolipoylprotein <=> Enzyme N6-(dihydrolipoyl)lysine. Dihydrolipoylprotein + Lipoyl-carrier protein E2 <=> Glycine cleavage system H + Enzyme N6-(dihydrolipoyl)lysine (R12432, EC 2.3.1.204). Catalysed by lipoyltransferase 1: lipt1 (101485128).

[Reaction sequence 83]
1) Betaine <=> N,N-Dimethylglycine. Betaine + L-Homocysteine <=> N,N-Dimethylglycine + L-Methionine (R02821, EC 2.1.1.5). Catalysed by betaine-homocysteine S-methyltransferase: 101464577, bhmt (101482601), 112435685.
2) N,N-Dimethylglycine <=> Sarcosine. N,N-Dimethylglycine + Tetrahydrofolate + Electron-transferring flavoprotein <=> Sarcosine + 5,10-Methylenetetrahydrofolate + Reduced electron-transferring flavoprotein (R01565, EC 1.5.8.4). Catalysed by dimethylglycine dehydrogenase: dmgdh (101476130).
3) Sarcosine <=> Glycine. Sarcosine + Tetrahydrofolate + Electron-transferring flavoprotein <=> Glycine + 5,10-Methylenetetrahydrofolate + Reduced electron-transferring flavoprotein (R00611, EC 1.5.8.3). Catalysed by sarcosine dehydrogenase: sardh (101464347).

[Reaction sequence 84]
1) D-Mannose <=> D-Mannose 6-phosphate. ATP + D-Mannose <=> ADP + D-Mannose 6-phosphate (R01326, EC 2.7.1.1). Catalysed by hexokinase: 101463747, 101465309, 101482510, hk2, hk1.
2) D-Mannose 6-phosphate <=> D-Mannose 1-phosphate (R01818, EC 5.4.2.8). Catalysed by phosphomannomutase: pmm2 (101469678), pmm1 (101476238).
3) D-Mannose 1-phosphate <=> GDP-mannose. GTP + D-Mannose 1-phosphate <=> Diphosphate + GDP-mannose (R00885, EC 2.7.7.13). Catalysed by mannose-1-phosphate guanylyltransferase: 101469919, gmppaa (101478431), gmppb (101485460).

[Reaction sequence 85 (genes listed for only part of it)]
1) Putrescine <=> N-Acetylputrescine. Reaction R01156. No gene is listed for this step.
2) N-Acetylputrescine <=> N4-Acetylaminobutanal. N-Acetylputrescine + H2O + Oxygen <=> N4-Acetylaminobutanal + Ammonia + Hydrogen peroxide (R04025, EC 1.4.3.4). Catalysed by monoamine oxidase: si:ch211-127i16.2 (101469412), 101484401, 106675757, 112436097, 112436098, 112436099.
3) N4-Acetylaminobutanal <=> 4-Acetamidobutanoate. N4-Acetylaminobutanal + NAD+ + H2O <=> 4-Acetamidobutanoate + NADH + H+ (R05050, EC 1.2.1.3). Catalysed by aldehyde dehydrogenase (NAD+): aldh2 (101468171), aldh16a1 (101470125), 101478333, 101478994, aldh3a2b (101479424); aldehyde dehydrogenase family 9 member A1: aldh9a1b (101480450), 101486789, 106676834; aldehyde dehydrogenase family 7 member A1: aldh7a1.
4) 4-Acetamidobutanoate <=> 4-Aminobutanoate. Reaction R01987. No gene is listed for this step.

[Reaction sequence 86]
1) N-Acylsphingosine <=> Glucosylceramide. UDP-glucose + N-Acylsphingosine <=> UDP + Glucosylceramide (R01497, EC 2.4.1.80). Catalysed by ceramide glucosyltransferase: ugcg (101472963).
2) Glucosylceramide <=> Lactosylceramide. Glucosylceramide + UDP-alpha-D-galactose <=> Lactosylceramide + UDP (R03354, EC 2.4.1.274). Catalysed by beta-1,4-galactosyltransferase 6: b4galt6 (101483448); beta-1,4-galactosyltransferase 5: b4galt5 (101473785).

[Reaction sequence 87]
1) L-Glutamate <=> gamma-L-Glutamyl-L-cysteine. ATP + L-Glutamate + L-Cysteine <=> ADP + Orthophosphate + gamma-L-Glutamyl-L-cysteine (R00894, EC 6.3.2.2). Catalysed by glutamate---cysteine ligase catalytic subunit: gclc (101472352); glutamate---cysteine ligase regulatory subunit: gclm (101473626).
2) gamma-L-Glutamyl-L-cysteine <=> Glutathione. ATP + gamma-L-Glutamyl-L-cysteine + Glycine <=> ADP + Orthophosphate + Glutathione (R00497, EC 6.3.2.3). Catalysed by glutathione synthase: gss (101466390).

[Reaction sequence 88]
1) 7-Dehydrocholesterol <=> Vitamin D3. 7-Dehydrocholesterol + hn <=> Vitamin D3 (R03311). Non-enzymatic.
2) Vitamin D3 <=> Calcidiol. Calcidiol + [Oxidized NADPH---hemoprotein reductase] + H2O <=> Vitamin D3 + [Reduced NADPH---hemoprotein reductase] + Oxygen (R03611, EC 1.14.14.24). Catalysed by vitamin D 25-hydroxylase: cyp2r1 (101470180).
3) Calcidiol <=> Calcitriol. Calcidiol + 2 Reduced adrenal ferredoxin + 2 H+ + Oxygen <=> Calcitriol + Oxidized adrenal ferredoxin + H2O (R03610, EC 1.14.15.18). Catalysed by calcidiol 1-monooxygenase (25-hydroxyvitamin D3 1alpha-hydroxylase): cyp27b1 (101476393).

[Reaction sequence 89]
1) Sphingosine <=> Sphingosine 1-phosphate. Sphingosine + ATP <=> Sphingosine 1-phosphate + ADP (R01926, EC 2.7.1.91). Catalysed by sphingosine kinase: sphk1 (101473156), sphk2 (101482860), 101483399.
2) Sphingosine 1-phosphate <=> Ethanolamine phosphate. Sphingosine 1-phosphate <=> Ethanolamine phosphate + Hexadecenal (R06516, EC 4.1.2.27). Catalysed by sphinganine-1-phosphate aldolase: sgpl1 (101474325).

[Reaction sequence 90]
1) Lactosylceramide <=> Lc3Cer. UDP-N-acetyl-D-glucosamine + Lactosylceramide <=> UDP + Lc3Cer (R05971, EC 2.4.1.206). Catalysed by beta-1,3-N-acetylglucosaminyltransferase 5: b3gnt5b (101475629), b3gnt5a (101479343).
2) Lc3Cer <=> Lc4Cer. UDP-D-galactose + Lc3Cer <=> UDP + Lc4Cer (R06006, EC 2.4.1.86). Catalysed by beta-1,3-galactosyltransferase 1: b3galt1b (101466060), 101478566; beta-1,3-galactosyltransferase 2: 101465145, 101465460, 101467453, b3galt2 (101467655), b3galt8 (101468918), 101476083, 101481577, 101485333, 101485606, 106675881.

[Reaction sequence 91]
1) Starch <=> D-Glucose 1-phosphate. Starch + Orthophosphate <=> Amylose + D-Glucose 1-phosphate (R02111, EC 2.4.1.1). Catalysed by glycogen phosphorylase: pygl (101474247), pygma (101481199), 101486021; glycogen debranching enzyme: agla (101474686).
2) D-Glucose 1-phosphate <=> D-Glucose 6-phosphate (R08639, EC 5.4.2.2). Catalysed by phosphoglucomutase: pgm1, 101483254.

[Reaction sequence 92]
1) GDP-mannose <=> GDP-4-dehydro-6-deoxy-D-mannose. GDP-mannose <=> GDP-4-dehydro-6-deoxy-D-mannose + H2O (R00888, EC 4.2.1.47). Catalysed by GDPmannose 4,6-dehydratase: gmds (101471650).
2) GDP-4-dehydro-6-deoxy-D-mannose <=> GDP-L-fucose. GDP-L-fucose + NADP+ <=> GDP-4-dehydro-6-deoxy-D-mannose + NADPH + H+ (R05692, EC 1.1.1.271). Catalysed by GDP-L-fucose synthase: tsta3 (101475533).

[Reaction sequence 93]
1) L-Fucose <=> L-Fucose 1-phosphate. ATP + L-Fucose <=> ADP + L-Fucose 1-phosphate (R03161, EC 2.7.1.52). Catalysed by fucokinase: fcsk (101463615).
2) L-Fucose 1-phosphate <=> GDP-L-fucose. GTP + L-Fucose 1-phosphate <=> Diphosphate + GDP-L-fucose (R01951, EC 2.7.7.30). Catalysed by fucose-1-phosphate guanylyltransferase: fpgt (101481658).

[Reaction sequence 94 (genes listed for only part of it)]
1) Cholesterol <=> 7alpha-Hydroxycholesterol. Cholesterol + Oxygen + [Reduced NADPH---hemoprotein reductase] <=> 7alpha-Hydroxycholesterol + [Oxidized NADPH---hemoprotein reductase] + H2O (R01463, EC 1.14.14.23). Catalysed by cholesterol 7alpha-monooxygenase: cyp7a1 (101471767).
2) 7alpha-Hydroxycholesterol <=> 7alpha-Hydroxycholest-4-en-3-one. 7alpha-Hydroxycholesterol + NAD+ <=> 7alpha-Hydroxycholest-4-en-3-one + NADH + H+ (R04263, EC 1.1.1.181). Catalysed by cholest-5-ene-3beta,7alpha-diol 3beta-dehydrogenase: hsd3b7 (101470315), 112434760.
3) 7alpha-Hydroxycholest-4-en-3-one <=> 4-Cholesten-7alpha,12alpha-diol-3-one. 7alpha-Hydroxycholest-4-en-3-one + [Reduced NADPH---hemoprotein reductase] + Oxygen <=> 4-Cholesten-7alpha,12alpha-diol-3-one + [Oxidized NADPH---hemoprotein reductase] + H2O (R04826, EC 1.14.14.139). Catalysed by sterol 12-alpha-hydroxylase: 101474730, 106675939, 106676194.
4) 4-Cholesten-7alpha,12alpha-diol-3-one <=> 7alpha,12alpha-Dihydroxy-5beta-cholestan-3-one. 7alpha,12alpha-Dihydroxy-5beta-cholestan-3-one + NADP+ <=> 4-Cholesten-7alpha,12alpha-diol-3-one + NADPH + H+ (R04823, EC 1.3.1.3). Catalysed by 3-oxo-5-beta-steroid 4-dehydrogenase: 101470353, 101485185, 106675749, 112430079, 143412404.
5) 7alpha,12alpha-Dihydroxy-5beta-cholestan-3-one <=> 3alpha,7alpha,12alpha-Trihydroxy-5beta-cholestane. Reaction R04824 or R04825. No gene is listed for this step.
6) 3alpha,7alpha,12alpha-Trihydroxy-5beta-cholestane <=> 3alpha,7alpha,12alpha,26-Tetrahydroxy-5beta-cholestane. 3alpha,7alpha,12alpha-Trihydroxy-5beta-cholestane + Oxygen + 2 H+ + 2 Reduced adrenal ferredoxin <=> 3alpha,7alpha,12alpha,26-Tetrahydroxy-5beta-cholestane + H2O + 2 Oxidized adrenal ferredoxin (R04807, EC 1.14.15.15). Catalysed by cholestanetriol 26-monooxygenase: cyp27a1.1 (101465003), cyp27a2 (101473743), cyp27a3 (101478374).
7) 3alpha,7alpha,12alpha,26-Tetrahydroxy-5beta-cholestane <=> 3alpha,7alpha,12alpha-Trihydroxy-5beta-cholestan-26-al (R08759, EC 1.14.15.15). Catalysed by cholestanetriol 26-monooxygenase: cyp27a1.1, cyp27a2, cyp27a3.
8) 3alpha,7alpha,12alpha-Trihydroxy-5beta-cholestan-26-al <=> 3alpha,7alpha,12alpha-Trihydroxy-5beta-cholestanoate. 3alpha,7alpha,12alpha-Trihydroxy-5beta-cholestan-26-al + Oxygen + 2 H+ + 2 Reduced adrenal ferredoxin <=> 3alpha,7alpha,12alpha-Trihydroxy-5beta-cholestanoate + H2O + 2 Oxidized adrenal ferredoxin (R08761, EC 1.14.15.15). Catalysed by cholestanetriol 26-monooxygenase: cyp27a1.1, cyp27a2, cyp27a3.
9) 3alpha,7alpha,12alpha-Trihydroxy-5beta-cholestanoate <=> (25R)-3alpha,7alpha,12alpha-Trihydroxy-5beta-cholestan-26-oyl-CoA. Reaction R08733. No gene is listed for this step.
10) (25R)-3alpha,7alpha,12alpha-Trihydroxy-5beta-cholestan-26-oyl-CoA <=> (25S)-3alpha,7alpha,12alpha-Trihydroxy-5beta-cholestan-26-oyl-CoA (R08734, EC 5.1.99.4). Catalysed by alpha-methylacyl-CoA racemase: amacr (101467567).
11) (25S)-3alpha,7alpha,12alpha-Trihydroxy-5beta-cholestan-26-oyl-CoA <=> (24E)-3alpha,7alpha,12alpha-Trihydroxy-5beta-cholest-24-enoyl-CoA. Reaction R08735. No gene is listed for this step.
12) (24E)-3alpha,7alpha,12alpha-Trihydroxy-5beta-cholest-24-enoyl-CoA <=> (24R,25R)-3alpha,7alpha,12alpha,24-Tetrahydroxy-5beta-cholestanoyl-CoA. (24R,25R)-3alpha,7alpha,12alpha,24-Tetrahydroxy-5beta-cholestanoyl-CoA <=> (24E)-3alpha,7alpha,12alpha-Trihydroxy-5beta-cholest-24-enoyl-CoA + H2O (R04813, EC 4.2.1.107). Catalysed by (3R)-3-hydroxyacyl-CoA dehydrogenase / 3a,7a,12a-trihydroxy-5b-cholest-24-enoyl-CoA hydratase / enoyl-CoA hydratase 2: hsd17b4.
13) (24R,25R)-3alpha,7alpha,12alpha,24-Tetrahydroxy-5beta-cholestanoyl-CoA <=> 3alpha,7alpha,12alpha-Trihydroxy-5beta-24-oxocholestanoyl-CoA. (24R,25R)-3alpha,7alpha,12alpha,24-Tetrahydroxy-5beta-cholestanoyl-CoA + NAD+ <=> 3alpha,7alpha,12alpha-Trihydroxy-5beta-24-oxocholestanoyl-CoA + NADH + H+ (R04812, EC 1.1.1.-). Catalysed by (3R)-3-hydroxyacyl-CoA dehydrogenase / 3a,7a,12a-trihydroxy-5b-cholest-24-enoyl-CoA hydratase / enoyl-CoA hydratase 2: hsd17b4.
14) 3alpha,7alpha,12alpha-Trihydroxy-5beta-24-oxocholestanoyl-CoA <=> Choloyl-CoA. Propanoyl-CoA + Choloyl-CoA <=> CoA + 3alpha,7alpha,12alpha-Trihydroxy-5beta-24-oxocholestanoyl-CoA (R03719, EC 2.3.1.176). Catalysed by sterol carrier protein 2: scp2a.
15) Choloyl-CoA <=> Cholic acid. Choloyl-CoA + H2O <=> Cholic acid + CoA (R07296, EC 3.1.2.27). Catalysed by acyl-CoA thioesterase 8: acot8 (101476913).
16) From the product of step 2: 7alpha-Hydroxycholest-4-en-3-one <=> 7alpha-Hydroxy-5beta-cholestan-3-one. 7alpha-Hydroxy-5beta-cholestan-3-one + NADP+ <=> 7alpha-Hydroxycholest-4-en-3-one + NADPH + H+ (R04817, EC 1.3.1.3). Catalysed by 3-oxo-5-beta-steroid 4-dehydrogenase: 101470353, 101485185, 106675749, 112430079, 143412404.
17) 7alpha-Hydroxy-5beta-cholestan-3-one <=> 3alpha,7alpha-Dihydroxy-5beta-cholestane. Reaction R04818 or R04819. No gene is listed for this step.
18) 3alpha,7alpha-Dihydroxy-5beta-cholestane <=> 3alpha,7alpha,26-Trihydroxy-5beta-cholestane. 3alpha,7alpha-Dihydroxy-5beta-cholestane + Oxygen + 2 H+ + 2 Reduced adrenal ferredoxin <=> 3alpha,7alpha,26-Trihydroxy-5beta-cholestane + H2O + 2 Oxidized adrenal ferredoxin (R04806, EC 1.14.15.15). Catalysed by cholestanetriol 26-monooxygenase: cyp27a1.1, cyp27a2, cyp27a3.
19) 3alpha,7alpha,26-Trihydroxy-5beta-cholestane <=> 3alpha,7alpha-Dihydroxy-5beta-cholestan-26-al (R08758, EC 1.14.15.15). Catalysed by cholestanetriol 26-monooxygenase: cyp27a1.1, cyp27a2, cyp27a3.
20) 3alpha,7alpha-Dihydroxy-5beta-cholestan-26-al <=> 3alpha,7alpha-Dihydroxy-5beta-cholestanate. 3alpha,7alpha-Dihydroxy-5beta-cholestan-26-al + Oxygen + 2 H+ + 2 Reduced adrenal ferredoxin <=> 3alpha,7alpha-Dihydroxy-5beta-cholestanate + H2O + 2 Oxidized adrenal ferredoxin (R08760, EC 1.14.15.15). Catalysed by cholestanetriol 26-monooxygenase: cyp27a1.1, cyp27a2, cyp27a3.
21) 3alpha,7alpha-Dihydroxy-5beta-cholestanate <=> (25R)-3alpha,7alpha-Dihydroxy-5beta-cholestanoyl-CoA. Reaction R08738. No gene is listed for this step.
22) (25R)-3alpha,7alpha-Dihydroxy-5beta-cholestanoyl-CoA <=> (25S)-3alpha,7alpha-Dihydroxy-5beta-cholestanoyl-CoA (R08739, EC 5.1.99.4). Catalysed by alpha-methylacyl-CoA racemase: amacr.
23) (25S)-3alpha,7alpha-Dihydroxy-5beta-cholestanoyl-CoA <=> (24E)-3alpha,7alpha-Dihydroxy-5beta-cholest-24-enoyl-CoA. Reaction R08740. No gene is listed for this step.
24) (24E)-3alpha,7alpha-Dihydroxy-5beta-cholest-24-enoyl-CoA <=> (24R,25R)-3alpha,7alpha,24-Trihydroxy-5beta-cholestanoyl-CoA. (24E)-3alpha,7alpha-Dihydroxy-5beta-cholest-24-enoyl-CoA + H2O <=> (24R,25R)-3alpha,7alpha,24-Trihydroxy-5beta-cholestanoyl-CoA (R04809, EC 4.2.1.107). Catalysed by (3R)-3-hydroxyacyl-CoA dehydrogenase / 3a,7a,12a-trihydroxy-5b-cholest-24-enoyl-CoA hydratase / enoyl-CoA hydratase 2: hsd17b4.
25) (24R,25R)-3alpha,7alpha,24-Trihydroxy-5beta-cholestanoyl-CoA <=> 3alpha,7alpha-Dihydroxy-5beta-24-oxocholestanoyl-CoA. (24R,25R)-3alpha,7alpha,24-Trihydroxy-5beta-cholestanoyl-CoA + NAD+ <=> 3alpha,7alpha-Dihydroxy-5beta-24-oxocholestanoyl-CoA + NADH + H+ (R04810, EC 1.1.1.-). Catalysed by (3R)-3-hydroxyacyl-CoA dehydrogenase / 3a,7a,12a-trihydroxy-5b-cholest-24-enoyl-CoA hydratase / enoyl-CoA hydratase 2: hsd17b4.
26) 3alpha,7alpha-Dihydroxy-5beta-24-oxocholestanoyl-CoA <=> Chenodeoxycholoyl-CoA. Propanoyl-CoA + Chenodeoxycholoyl-CoA <=> CoA + 3alpha,7alpha-Dihydroxy-5beta-24-oxocholestanoyl-CoA (R04811, EC 2.3.1.176). Catalysed by sterol carrier protein 2: scp2a.
27) Chenodeoxycholoyl-CoA <=> Chenodeoxycholate. Chenodeoxycholate + CoA <=> Chenodeoxycholoyl-CoA + H2O (R03974, EC 3.1.2.27). Catalysed by acyl-CoA thioesterase 8: acot8.

[Reaction sequence 95 (genes listed for only part of it)]
1) D-Ribulose 1,5-bisphosphate <=> 2-Phosphoglycolate + 3-Phospho-D-glycerate. Reaction R03140. No gene is listed for this step.
2) 2-Phosphoglycolate <=> Glycolate. 2-Phosphoglycolate + H2O <=> Glycolate + Orthophosphate (R01334, EC 3.1.3.18). Catalysed by phosphoglycolate phosphatase: pgp (101471990).
3) Glycolate + Oxygen <=> Glyoxylate + Hydrogen peroxide (R00475, EC 1.1.3.15). Catalysed by (S)-2-hydroxy-acid oxidase: hao1 (101472239), hao2 (101485264).
4) Hydrogen peroxide => Oxygen. 2 Hydrogen peroxide <=> Oxygen + 2 H2O (R00009, EC 1.11.1.6). Catalysed by catalase: 101472800, 111501128, 112430777, 112435126.

This pathway is Metabolic pathways - Maylandia zebra (zebra mbuna).
KEGG pathway mze01100
